One subsystem of SYN (opencobra/COBRA.papers), a genome-scale metabolic model of Homo sapiens: 23 reactions and 18 genes.

reaction | equation | compartment | EC | gene rule | PMID
Arginase, Mitochondrial | H2O + L-Arginine => Urea + Ornithine | mitochondrion | 3.5.3.1 | ARG2 | 9144563
Ornithine Transaminase Reversible, Mitochondrial | 2-Oxoglutarate + Ornithine <=> L-Glutamate + L-Glutamate 5-Semialdehyde | mitochondrion | 2.6.1.13 | OAT | 9514741
L-Glutamate 5-Semialdehyde:NAD+ Oxidoreductase | H2O + NAD+ + L-Glutamate 5-Semialdehyde <=> 2 H+ + NADH + L-Glutamate | mitochondrion | 1.5.1.12 | ALDH4A1 | 1286669, 2211729
Glutamate 5-Kinase, Mitochondrial | L-Glutamate + ATP => ADP + L-Glutamate 5-Phosphate | mitochondrion | 2.7.2.11 | ALDH18A1 | 10037775
Glutamate-5-Semialdehyde Dehydrogenase, Mitochondrial | H+ + NADPH + L-Glutamate 5-Phosphate => NADP+ + Orthophosphate + L-Glutamate 5-Semialdehyde | mitochondrion | 1.2.1.41 | ALDH18A1 | 10037775
Urea Transport via Diffusion | Urea [cytosol] <=> Urea [mitochondrion] | several | - | AQP9 | 12096044, 16126913, 9733774
Glycine Amidinotransferase, Cytosolic | Glycine + L-Arginine <=> Ornithine + Guanidinoacetic Acid | cytosol | 2.1.4.1 | GATM | 8547310
Guanidinoacetate N-Methyltransferase, Cytosolic | S-Adenosyl-L-Methionine + Guanidinoacetic Acid <=> H+ + S-Adenosyl-L-Homocysteine + Creatine | cytosol | 2.1.1.2 | GAMT or GAMT | 2001229
ATP Creatine Kinase, Cytosolic | ATP + Creatine => H+ + ADP + Phosphocreatine | cytosol | 2.7.3.2 | CKB or CKM | 2883200, 3034271
Creatinine Synthase | Phosphocreatine => Orthophosphate + Creatinine | cytosol | - | - | -
Creatine Transport To/from Mitochondria via Diffusion | Creatine [cytosol] => Creatine [mitochondrion] | several | - | - | 14977199, 3896131
ATP Creatine Kinase | ATP + Creatine <=> H+ + ADP + Phosphocreatine | mitochondrion | 2.7.3.2 | CKMT1B or CKMT2 or CKMT1A | 1917943, 2914937
Phosphocreatine Transport To/from Mitochondria via Diffusion | Phosphocreatine [mitochondrion] => Phosphocreatine [cytosol] | several | - | - | 14977199, 3896131
Ornithine Decarboxylase | H+ + Ornithine => CO2 + Putrescine | cytosol | 4.1.1.17 | ODC1 | 2317811
Spermidine Synthase | S-Adenosylmethioninamine + Putrescine => H+ + 5-Methylthioadenosine + Spermidine | cytosol | 2.5.1.16 | SRM | 2069720, 8343131
Spermine Synthase | S-Adenosylmethioninamine + Spermidine => H+ + Spermine + 5-Methylthioadenosine | cytosol | 2.5.1.22 | SMS or SRM | 7546290
Sarcosine Dehydrogenase, Mitochondrial | FAD + Sarcosine + 5,6,7,8-Tetrahydrofolate => FADH2 + Glycine + 5,10-Methylenetetrahydrofolate | mitochondrion | 1.5.99.2 | SARDH | 10444331
L-Glutamine:Pyruvate Aminotransferase | Pyruvate + L-Glutamine => L-Alanine + 2-Oxoglutaramate | cytosol | 2.6.1.15 | - | 12850267, 1296212, 3003500, 4762917, 4797019, 4822504, 5059882
2-Oxoglutaramate Amidohydrolase | H2O + 2-Oxoglutaramate => Ammonium + 2-Oxoglutarate | cytosol | 3.5.1.3 | NIT2 | 3003502, 319948, 4436326, 5114531, 894284
L-Glutamine:Pyruvate Aminotransferase | Pyruvate + L-Glutamine => L-Alanine + 2-Oxoglutaramate | mitochondrion | 2.6.1.15 | - | 12850267, 1296212, 3003500, 4762917, 4797019, 4822504, 5059882
2-Oxoglutaramate Amidohydrolase | H2O + 2-Oxoglutaramate => 2-Oxoglutarate + Ammonium | mitochondrion | 3.5.1.3 | NIT2 | 3003502, 319948, 4436326, 5114531, 894284
Arginase | H2O + L-Arginine => Ornithine + Urea | cytosol | 3.5.3.1 | ARG1 or ARG2 | 1008818
L-Glutamate 5-Semialdehyde Dehydratase (Spontaneous) | L-Glutamate 5-Semialdehyde => H2O + H+ + 1-Pyrroline-5-Carboxylate | cytosol | 2.4.1.38 | - | 10037775

Subsystem: Urea cycle